One subsystem of Clostridium sp M62/1 (cgj-tang/MAMBO_MCMC_run), a genome-scale metabolic model of Clostridium sp. M62/1: 9 reactions and 16 genes.
The model file names no subsystems; reactions are grouped by the subsystem or pathway that their identifiers have in BiGG, VMH, KEGG or MetaCyc, so a group may be only a fragment of its pathway.

reaction | equation | compartment | EC | gene rule | PMID
acetate kinase | acetate + ATP <=> Acetyl phosphate + ADP | cytosol | 2.7.2.1 | 0000000.0.peg.195 | -
phosphotransacetylase | Acetyl-CoA + phosphate <=> Acetyl phosphate + CoA | cytosol | 2.3.1.8 | 0000000.0.peg.196 | -
alcohol dehydrogenase (ethanol) | ethanol + NAD+ <=> acetaldehyde + H+ + NADH | cytosol | 1.1.1.1 | 0000000.0.peg.3375 or 0000000.0.peg.3405 | -
acetaldehyde dehydrogenase (acetylating) | acetaldehyde + CoA + NAD+ <=> Acetyl-CoA + H+ + NADH | cytosol | 1.2.1.10 | 0000000.0.peg.3375 | -
Acetyl-CoA:carbon-dioxide ligase (ADP-forming) | Acetyl-CoA + Carboxybiotin-carboxyl-carrier protein => Holocarboxylase (biotin covalent bound to Lys residue of apoC) + Malonyl-CoA | cytosol | 6.4.1.2 | 0000000.0.peg.1131 or (0000000.0.peg.2597 and 0000000.0.peg.2820) or 0000000.0.peg.2820 | -
Pyruvate-flavodoxin oxidoreductase (EC 1.2.7.-) | Acetyl-CoA + CO2 + Reduced ferredoxin <=> CoA + Oxidized ferredoxin + H+ + pyruvate | cytosol | 1.2.7.1 | 0000000.0.peg.263 | -
L-Lactate dehydrogenase, reversible | 2 Ferricytochrome c + (S)-lactate <=> 2 Ferrocytochrome C + 2 H+ + pyruvate | cytosol | 1.1.2.3 | 0000000.0.peg.1140 or 0000000.0.peg.3459 | -
pyruvate formate lyase | CoA + pyruvate => Acetyl-CoA + Formate | cytosol | 2.3.1.54 | 0000000.0.peg.3322 and 0000000.0.peg.3323 | -
oxaloacetate decarboxylase | H+ + Oxaloacetate => CO2 + pyruvate | cytosol | 1.1.1.38, 1.1.1.40, 4.1.1.3 | 0000000.0.peg.1134 or (0000000.0.peg.2816 and 0000000.0.peg.2817) or 0000000.0.peg.3429 | -

Genes: 0000000.0.peg.3375, 0000000.0.peg.1131, 0000000.0.peg.2597, 0000000.0.peg.2820, 0000000.0.peg.195, 0000000.0.peg.3405, 0000000.0.peg.1140, 0000000.0.peg.3459, 0000000.0.peg.1134, 0000000.0.peg.2816, 0000000.0.peg.2817, 0000000.0.peg.3429, 0000000.0.peg.3322, 0000000.0.peg.3323, 0000000.0.peg.263, 0000000.0.peg.196

Subsystem: Pyruvate metabolism